TYROSINE METABOLISM in an organism or community that the file does not name
Subsystem of reduced_model_S15 (LewisLabUCSD/iCHO3K), a genome-scale metabolic model of an organism or community that the file does not name. It holds 37 reactions and 41 genes.

1. 3-Hydroxy-L-tyrosine carboxy-lyase (3HLYTCL), EC 4.1.1.28
   H+ + 3,4-dihydroxy-l-phenylalanine; L-Dopa -> co2 + dopaminium(1+)  (cytosol)
   Genes: Ddc

2. 4-(2-Aminoethyl)-1,2-benzenediol:oxygen oxidoreductase(deaminating)(flavin-containing) (42A12BOOX), EC 1.4.3.21, 1.4.3.4, 1.4.9.2
   h2o + o2 + dopaminium(1+) -> ammonium + hydrogen peroxide + 3,4-dihydroxyphenylacetaldehyde  (cytosol)
   Genes: Aoc3 or LOC100771382 or Aoc2 or Maob or LOC100760815

3. 3,4-Dihydroxyphenylacetaldehyde:NAD+ oxidoreductase (34DHPLACOX)
   h2o + NAD+ + 3,4-dihydroxyphenylacetaldehyde -> 2 H+ + NADH + 3-4-dihydroxyphenylacetate  (cytosol)
   Genes: Aldh1a3 or Aldh3b2 or LOC100756470 or LOC100757371 or LOC100755596

4. 3,4-Dihydroxyphenylacetate:amet O-methyltransferase (34DHPHAMT), EC 2.1.1.6
   s-adenosyl-l-methionine + 3-4-dihydroxyphenylacetate -> H+ + s-adenosyl-l-homocysteine + homovanillate  (cytosol)
   Genes: Comt

5. 3-Methoxy-4-hydroxyphenylacetaldehyde:NAD+ oxidoreductase (3M4HDXPAC), EC 1.2.1.5
   h2o + NAD+ + 3-methoxy-4-hydroxyphenylacetaldehyde <-> 2 H+ + NADH + homovanillate  (cytosol)
   Genes: Aldh1a3 or Aldh3b2 or LOC100756470 or LOC100757371 or LOC100755596

6. dopamine beta-monooxygenase (DOPABMO), EC 1.14.17.1
   H+ + o2 + dopaminium(1+) + l-ascorbate -> h2o + norepinephrine + dehydroascorbate  (cytosol)
   Genes: Moxd1 or Dbh

7. 4-[(1R)-2-Amino-1-hydroxyethyl]-1,2-benzenediol:oxygen oxidoreductase(deaminating)(flavin-containing) (41R2A1H12BOOX), EC 1.4.3.4
   h2o + o2 + norepinephrine -> ammonium + hydrogen peroxide + 3,4-dihydroxymandelaldehyde  (cytosol)
   Genes: LOC100760815 or Maob

8. 3,4-Dihydroxyphenylethyleneglycol:NAD+ oxidoreductase (34DHOXPEGOX), EC 1.1.1.1
   H+ + NADH + 3,4-dihydroxymandelaldehyde <-> NAD+ + 3,4-dihydroxyphenylethyleneglycol  (cytosol)
   Genes: LOC100760081 or LOC100767633 or Adh5 or LOC100759594 or LOC100767061 or Adh7

9. 3,4-Dihydroxymandelaldehyde:NADP+ oxidoreductase (34DHXMANDACOX_NADP), EC 1.2.1.5
   h2o + NADP+ + 3,4-dihydroxymandelaldehyde <-> 2 H+ + NADPH + 3,4-dihydroxymandelate  (cytosol)
   Genes: Aldh3b2 or LOC100755596 or LOC100756470 or LOC100757371

10. noradrenaline N-methyltransferase (NORANMT), EC 2.1.1.28
   s-adenosyl-l-methionine + norepinephrine -> H+ + s-adenosyl-l-homocysteine + adrenaline  (cytosol)
   Genes: Pnmt

11. S-Adenosyl-L-methionine:catechol O-methyltransferase (SALMCOM2), EC 2.1.1.6
   s-adenosyl-l-methionine + adrenaline -> H+ + s-adenosyl-l-homocysteine + metanephrine  (cytosol)
   Genes: Comtd1

12. S-Adenosyl-L-methionine:catechol O-methyltransferase (SALMCOM), EC 2.1.1.6
   s-adenosyl-l-methionine + norepinephrine -> H+ + s-adenosyl-l-homocysteine + l-normetanephrine  (cytosol)
   Genes: Comt or Comtd1

13. monoamine oxidase (L-Normetanephrine) (MAOLNOR), EC 1.4.3.4
   h2o + o2 + l-normetanephrine -> ammonium + hydrogen peroxide + 3-methoxy-4-hydroxyphenylglycolaldehyde  (cytosol)
   Genes: LOC100760815 or Maob

14. 3-Methoxy-4-hydroxyphenylglycolaldehyde:NAD+ oxidoreductase (3MOX4HOXPGALDOX), EC 1.2.1.5
   h2o + NAD+ + 3-methoxy-4-hydroxyphenylglycolaldehyde -> 2 H+ + NADH + 3-methoxy-4-hydroxymandelate  (cytosol)
   Genes: Aldh1a3 or Aldh3b2 or LOC100756470 or LOC100757371 or LOC100755596

15. Dopamine:amet O-methyltransferase (DOPAMT), EC 2.1.1.6
   s-adenosyl-l-methionine + dopaminium(1+) -> H+ + s-adenosyl-l-homocysteine + 3-methoxytyramine  (cytosol)
   Genes: Comt

16. 3-Methoxytyramine:oxygen oxidoreductase (deaminating) (3MOXTYROX), EC 1.4.3.4
   h2o + o2 + 3-methoxytyramine -> ammonium + hydrogen peroxide + 3-methoxy-4-hydroxyphenylacetaldehyde  (cytosol)
   Genes: LOC100760815 or Maob

17. RE3095 (RE3095C)
   hydrogen peroxide + dopaminium(1+) <-> 2 h2o + dopamine o-quinone  (cytosol)
   Genes: Tpo or Prdx6

18. RE2296 (RE2296C)
   reduced glutathione + dopamine o-quinone <-> 5-s-glutathionyl-dopamine  (cytosol)
   Genes: LOC100750644

19. Dopamine 4-O-Glucuronidation (UDPG4DOPA)
   udp-d-glucuronate + dopaminium(1+) -> H+ + udp c9h11n2o12p2 + dopamine-4-o-glucuronide  (cytosol)
   Genes: (Chpf and Chsy1) or Chsy3 or Csgalnact2 or Csgalnact1

20. Dopamine 3-O-Glucuronidation (UDPG3DOPA)
   udp-d-glucuronate + dopaminium(1+) -> H+ + udp c9h11n2o12p2 + dopamine-3-o-glucuronide  (cytosol)
   Genes: (Chsy1 and Chpf) or (Chsy3 and Chpf) or Csgalnact1 or Csgalnact2

21. Gamma-Glutamyltransferase (GGTe_1)
   h2o + 5-s-glutathionyl-l-dopa <-> l-glutamate(1-) + 5-s-cysteinylglycine dopa  (extracellular space)
   Genes: Ggt5

22. Methylamine oxidase (MAOX), EC 1.4.3.21, 1.4.3.6
   h2o + o2 + methylamine -> ammonium + hydrogen peroxide + formaldehyde  (cytosol)
   Genes: Aoc3 or LOC100763954 or Aoc2 or LOC100771382

23. formaldehyde dehydrogenase (FALDH), EC 1.1.1.284, 1.2.1.1
   NAD+ + reduced glutathione + formaldehyde <-> H+ + NADH + s-formylglutathione  (cytosol)
   Genes: Adh5

24. S-Formylglutathione hydralase (SFGTH)
   h2o + s-formylglutathione -> H+ + reduced glutathione + formate  (cytosol)
   Genes: Esd

25. RE1916 (RE1916C)
   reduced glutathione + l-dopaquinone <-> 5-s-glutathionyl-l-dopa  (cytosol)
   Genes: LOC100750644

26. 5, 6-Dihydroxyindole:Oxygen Oxidoreductase (TYRDHINDOX)
   o2 + 2 5,6-Dihydroxyindole -> 2 h2o + 2 indole-5,6-quinone  (cytosol)
   Genes: LOC100752294

27. tyrosine transaminase (TYRTA), EC 2.6.1.1, 2.6.1.5, 2.6.1.57
   2-oxoglutarate + l-tyrosine <-> l-glutamate(1-) + 3-(4-hydroxyphenyl)pyruvate  (cytosol)
   Genes: Got1 or Tat

28. 4-Hydroxyphenylpyruvate:oxygen oxidoreductase (34HPPOR), EC 1.13.11.27
   o2 + 3-(4-hydroxyphenyl)pyruvate -> co2 + homogentisate c8h7o4  (cytosol)
   Genes: Hpd

29. Homogentisate:oxygen 1,2-oxidoreductase (decyclizing) (HGNTOR), EC 1.13.11.5
   o2 + homogentisate c8h7o4 -> H+ + 4 maleylacetoacetate c8h6o6  (cytosol)
   Genes: Hgd

30. Maleylacetoacetate Isomerase (MACACI), EC 5.2.1.2
   4 maleylacetoacetate c8h6o6 -> 4 fumarylacetoacetate c8h6o6  (cytosol)
   Genes: Gstz1

31. fumarylacetoacetase (FUMAC), EC 3.7.1.2
   h2o + 4 fumarylacetoacetate c8h6o6 -> fumarate + H+ + acetoacetate  (cytosol)
   Genes: Fah

32. tyrosine transaminase, mitochondrial (TYRTAm)
   2-oxoglutarate + l-tyrosine <-> l-glutamate(1-) + 3-(4-hydroxyphenyl)pyruvate  (mitochondrion)
   Genes: Tat or Got2

33. Iodide:hydrogen-peroxide oxidoreductase 2 (IDHPOXOX2b), EC 1.11.1.8
   3-iodo-l-tyrosine + iodine c -> H+ + iodide + 3,5-diiodo-l-tyrosine  (cytosol)
   Genes: Tpo

34. Iodide:hydrogen-peroxide oxidoreductase 3 (IDHPOXOX3), EC 1.11.1.8
   hydrogen peroxide + 3-iodo-l-tyrosine + 3,5-diiodo-l-tyrosine -> 2 h2o + 2-aminoacrylate + triiodothyronine  (cytosol)
   Genes: Tpo

35. Iodide:hydrogen-peroxide oxidoreductase 4 (IDHPOXOX4), EC 1.11.1.8
   hydrogen peroxide + 2 3,5-diiodo-l-tyrosine -> 2 h2o + 2-aminoacrylate + l-thyroxine  (cytosol)
   Genes: Tpo

36. thyroid peroxidase (THYPX), EC 1.11.1.8
   2 H+ + hydrogen peroxide + 2 iodide -> 2 h2o + iodine c  (cytosol)
   Genes: Tpo

37. Iodide:hydrogen-peroxide oxidoreductase (IDHPOXOXb), EC 1.11.1.8
   l-tyrosine + iodine c -> H+ + iodide + 3-iodo-l-tyrosine  (cytosol)
   Genes: Tpo